AGORA2 Escherichia coli O104 H4 str 11 03439: Purine synthesis
Organism: Escherichia coli O104 H4 str 11 03439
13 reactions and 13 genes.

- N6-(1,2-Dicarboxyethyl)-AMP <=> AMP + Fumarate in the cytosol. adenylsuccinate lyase (EC 4.3.2.2), encoded by (BAE62_RS06980 or WP_000423729.1) or (WP_000423729.1 or BAE62_RS06980).
- (S)-2-[5-Amino-1-(5-phospho-D-ribosyl)imidazole-4-carboxamido]succinate <=> 5-Amino-1-(5-Phospho-D-ribosyl)imidazole-4-carboxamide + Fumarate in the cytosol. adenylosuccinate lyase (EC 4.3.2.2), encoded by (WP_000423729.1 or BAE62_RS06980) or (BAE62_RS06980 or WP_000423729.1).
- 10-Formyltetrahydrofolate + 5-Amino-1-(5-Phospho-D-ribosyl)imidazole-4-carboxamide <=> 5-Formamido-1-(5-phospho-D-ribosyl)imidazole-4-carboxamide + 5,6,7,8-Tetrahydrofolate in the cytosol. Phosphoribosylaminoimidazolecarboxamide Formyltransferase (EC 2.1.2.3), encoded by 1240775.3.1514_12.peg.
- H2O + IMP <=> 5-Formamido-1-(5-phospho-D-ribosyl)imidazole-4-carboxamide in the cytosol. IMP Cyclohydrolase (EC 2.1.2.3, 3.5.4.10), encoded by 1240775.3.1514_12.peg.
- L-glutamine + H2O + 5-Phospho-alpha-D-ribose 1-diphosphate => L-glutamate + Diphosphate + 5-Phospho-beta-D-ribosylamine in the cytosol. Glutamine Phosphoribosyldiphosphate Amidotransferase (EC 2.4.2.14), encoded by 1240775.3.4772.peg.
- ATP + Glycine + 5-Phospho-beta-D-ribosylamine => ADP + N1-(5-Phospho-D-ribosyl)glycinamide + H+ + phosphate in the cytosol. phosphoribosylglycinamide synthetase (EC 6.3.4.13), encoded by 1240775.3.1513.peg.
- 10-Formyltetrahydrofolate + N1-(5-Phospho-D-ribosyl)glycinamide => N2-Formyl-N1-(5-phospho-D-ribosyl)glycinamide + H+ + 5,6,7,8-Tetrahydrofolate in the cytosol. phosphoribosylglycinamide formyltransferase, irreversible (EC 2.1.2.2), encoded by 1240775.3.3643_4.peg or 1240775.3.4980_3.peg.
- ATP + N2-Formyl-N1-(5-phospho-D-ribosyl)glycinamide + L-glutamine + H2O => ADP + 2-(Formamido)-N1-(5-phospho-D-ribosyl)acetamidine + L-glutamate + H+ + phosphate in the cytosol. Phosphoribosylformylglycinamidine Synthase (EC 6.3.5.3), encoded by 1240775.3.5041_5_6.peg or 1240775.3.5041_5_6.peg.
- ATP + 2-(Formamido)-N1-(5-phospho-D-ribosyl)acetamidine => ADP + 5-amino-1-(5-phospho-D-ribosyl)imidazole + 2 H+ + phosphate in the cytosol. phosphoribosylaminoimidazole synthase (EC 6.3.3.1), encoded by 1240775.3.4979_8.peg.
- 5-amino-1-(5-phospho-D-ribosyl)imidazole + ATP + Bicarbonate => 5-amino-1-(5-phospho-D-ribosyl)imidazole-4-carboxylate + ADP + H+ + phosphate in the cytosol. Phosphoribosylaminoimidazole carboxylase (EC 4.1.1.21), encoded by 1240775.3.2570_9.peg.
- 5-amino-1-(5-phospho-D-ribosyl)imidazole-4-carboxylate + L-aspartate + ATP => (S)-2-[5-Amino-1-(5-phospho-D-ribosyl)imidazole-4-carboxamido]succinate + ADP + H+ + phosphate in the cytosol. phosphoribosylaminoimidazolesuccinocarboxamide synthase (EC 6.3.2.6), encoded by 1240775.3.4953_10.peg.
- ATP + Formate + N1-(5-Phospho-D-ribosyl)glycinamide => ADP + N2-Formyl-N1-(5-phospho-D-ribosyl)glycinamide + H+ + phosphate in the cytosol. GAR transformylase-T (EC 2.1.2.-), encoded by BAE62_RS18210.
- ATP + Inosine => ADP + H+ + IMP in the cytosol. Insosine Kinase (EC 2.7.1.73), encoded by BAE62_RS12490.